# Biosynthesis of secondary metabolites - Thiocapsa bogorovii (part 2 of 3)
KEGG pathway tbog01110
Organism: Thiocapsa bogorovii (Prokaryotes > Bacteria > other Gammaproteobacteria > Thiocapsa)
The steps and any description are KEGG's general ones. This genome's genes are matched to them by orthology.

Ubiquinone biosynthesis, prokaryotes, chorismate (+ polyprenyl-PP) => ubiquinol (module M00117, partly present)
7) 2-Methoxy-6-all-trans-polyprenyl-1,4-benzoquinol <=> 5-Methoxy-2-methyl-3-(all-trans-polyprenyl)benzene-1,4-diol. S-Adenosyl-L-methionine + 2-Methoxy-6-all-trans-polyprenyl-1,4-benzoquinol <=> S-Adenosyl-L-homocysteine + 5-Methoxy-2-methyl-3-(all-trans-polyprenyl)benzene-1,4-diol (R09737, EC 2.1.1.201). Catalysed by demethylmenaquinone methyltransferase / 2-methoxy-6-polyprenyl-1,4-benzoquinol methylase: ubiE.
8) 5-Methoxy-2-methyl-3-(all-trans-polyprenyl)benzene-1,4-diol <=> 3-Demethylubiquinol. 5-Methoxy-2-methyl-3-(all-trans-polyprenyl)benzene-1,4-diol + Reduced acceptor + Oxygen <=> 3-Demethylubiquinol + Acceptor + H2O (R12067, EC 1.14.99.60). Catalysed by 3-demethoxyubiquinol 3-hydroxylase: coq7 (LT988_14175).
9) 3-Demethylubiquinol <=> Ubiquinol. S-Adenosyl-L-methionine + 3-Demethylubiquinol <=> S-Adenosyl-L-homocysteine + Ubiquinol (R12657, EC 2.1.1.64). Catalysed by 2-polyprenyl-6-hydroxyphenyl methylase / 3-demethylubiquinone-9 3-methyltransferase: ubiG.

Lysine biosynthesis, DAP aminotransferase pathway, aspartate => lysine (module M00527, partly present)
1) L-Aspartate <=> 4-Phospho-L-aspartate. ATP + L-Aspartate <=> ADP + 4-Phospho-L-aspartate (R00480, EC 2.7.2.4). Catalysed by aspartate kinase: LT988_22380.
2) 4-Phospho-L-aspartate <=> L-Aspartate 4-semialdehyde. L-Aspartate 4-semialdehyde + Orthophosphate + NADP+ <=> 4-Phospho-L-aspartate + NADPH + H+ (R02291, EC 1.2.1.11). Catalysed by aspartate-semialdehyde dehydrogenase: asd (LT988_21365).
3) L-Aspartate 4-semialdehyde <=> (2S,4S)-4-Hydroxy-2,3,4,5-tetrahydrodipicolinate. L-Aspartate 4-semialdehyde + Pyruvate <=> (2S,4S)-4-Hydroxy-2,3,4,5-tetrahydrodipicolinate + H2O (R10147, EC 4.3.3.7). Catalysed by 4-hydroxy-tetrahydrodipicolinate synthase: dapA (LT988_02575).
4) (2S,4S)-4-Hydroxy-2,3,4,5-tetrahydrodipicolinate <=> 2,3,4,5-Tetrahydrodipicolinate. 2,3,4,5-Tetrahydrodipicolinate + NAD+ + H2O <=> (2S,4S)-4-Hydroxy-2,3,4,5-tetrahydrodipicolinate + NADH + H+ (R04198, EC 1.17.1.8). Catalysed by 4-hydroxy-tetrahydrodipicolinate reductase: dapB (LT988_01835). Alternatively: 2,3,4,5-Tetrahydrodipicolinate + NADP+ + H2O <=> (2S,4S)-4-Hydroxy-2,3,4,5-tetrahydrodipicolinate + NADPH + H+ (R04199, EC 1.17.1.8). Catalysed by 4-hydroxy-tetrahydrodipicolinate reductase: dapB.
5) 2,3,4,5-Tetrahydrodipicolinate <=> LL-2,6-Diaminoheptanedioate. Reaction R07613. No gene is listed for this step.
6) LL-2,6-Diaminoheptanedioate <=> meso-2,6-Diaminoheptanedioate (R02735, EC 5.1.1.7). Catalysed by diaminopimelate epimerase: dapF (LT988_13415).
7) meso-2,6-Diaminoheptanedioate <=> L-Lysine. meso-2,6-Diaminoheptanedioate <=> L-Lysine + CO2 (R00451, EC 4.1.1.20). Catalysed by diaminopimelate decarboxylase: lysA (LT988_13425).

Ubiquinone biosynthesis, O2-independent, prokaryotes, chorismate (+ polyprenyl-PP) => ubiquinol (module M00989, partly present)
1) Chorismate <=> 4-Hydroxybenzoate. Reaction R01302. No gene is listed for this step.
2) 4-Hydroxybenzoate + all-trans-Polyprenyl diphosphate <=> 4-Hydroxy-3-polyprenylbenzoate. Reaction R05000 (ubiA), as in step 2 of module M00117.
3) 4-Hydroxy-3-polyprenylbenzoate <=> 2-Polyprenylphenol. Reaction R04985 (ubiD, LT988_19195), as in step 3 of module M00117.
4) 2-Polyprenylphenol <=> 2-Polyprenyl-6-hydroxyphenol. 2-Polyprenylphenol + Prephenate + Acceptor <=> 2-Polyprenyl-6-hydroxyphenol + Phenylpyruvate + CO2 + Reduced acceptor (R13439, EC 1.97.1.15). Catalysed by 2-(all-trans-polyprenyl)phenol 6-hydroxylase (prephenate) UbiU: LT988_03260; 2-(all-trans-polyprenyl)phenol 6-hydroxylase (prephenate) UbiV: LT988_03265.
5) 2-Polyprenyl-6-hydroxyphenol <=> 2-Polyprenyl-6-methoxyphenol. Reaction R08769 (ubiG), as in step 5 of module M00117.
6) 2-Polyprenyl-6-methoxyphenol <=> 2-Methoxy-6-all-trans-polyprenyl-1,4-benzoquinol. 2-Polyprenyl-6-methoxyphenol + Prephenate + Acceptor <=> 2-Methoxy-6-all-trans-polyprenyl-1,4-benzoquinol + Phenylpyruvate + CO2 + Reduced acceptor (R13440, EC 1.97.1.15). Catalysed by 2-(all-trans-polyprenyl)phenol 6-hydroxylase (prephenate) UbiU: LT988_03260; 2-(all-trans-polyprenyl)phenol 6-hydroxylase (prephenate) UbiV: LT988_03265.
7) 2-Methoxy-6-all-trans-polyprenyl-1,4-benzoquinol <=> 5-Methoxy-2-methyl-3-(all-trans-polyprenyl)benzene-1,4-diol. Reaction R09737 (ubiE), as in step 7 of module M00117.
8) 5-Methoxy-2-methyl-3-(all-trans-polyprenyl)benzene-1,4-diol <=> 3-Demethylubiquinol. 5-Methoxy-2-methyl-3-(all-trans-polyprenyl)benzene-1,4-diol + Prephenate + Acceptor <=> 3-Demethylubiquinol + Phenylpyruvate + CO2 + Reduced acceptor (R13441, EC 1.97.1.15). Catalysed by 2-(all-trans-polyprenyl)phenol 6-hydroxylase (prephenate) UbiU: LT988_03260; 2-(all-trans-polyprenyl)phenol 6-hydroxylase (prephenate) UbiV: LT988_03265.
9) 3-Demethylubiquinol <=> Ubiquinol. Reaction R12657 (ubiG), as in step 9 of module M00117.

Threonine biosynthesis, aspartate => homoserine => threonine (module M00018, partly present)
1) L-Aspartate <=> 4-Phospho-L-aspartate. Reaction R00480 (LT988_22380), as in step 1 of module M00527.
2) 4-Phospho-L-aspartate <=> L-Aspartate 4-semialdehyde. Reaction R02291 (asd), as in step 2 of module M00527.
3) L-Aspartate 4-semialdehyde <=> L-Homoserine. L-Homoserine + NAD+ <=> L-Aspartate 4-semialdehyde + NADH + H+ (R01773, EC 1.1.1.3). Catalysed by homoserine dehydrogenase: LT988_23465. Alternatively: L-Homoserine + NADP+ <=> L-Aspartate 4-semialdehyde + NADPH + H+ (R01775, EC 1.1.1.3). Catalysed by homoserine dehydrogenase: LT988_23465.
4) L-Homoserine <=> O-Phospho-L-homoserine. Reaction R01771. No gene is listed for this step.
5) O-Phospho-L-homoserine <=> L-Threonine. O-Phospho-L-homoserine + H2O <=> L-Threonine + Orthophosphate (R01466, EC 4.2.3.1). Catalysed by threonine synthase: thrC (LT988_16685).

Trehalose biosynthesis, D-glucose-1P => trehalose (module M00565, partly present)
1) D-Glucose 1-phosphate <=> ADP-glucose. ATP + D-Glucose 1-phosphate <=> Diphosphate + ADP-glucose (R00948, EC 2.7.7.27). Catalysed by glucose-1-phosphate adenylyltransferase: LT988_06580, glgC (LT988_12420), glgC (LT988_21615).
2) ADP-glucose <=> Amylose. ADP-glucose + Amylose <=> ADP + Amylose (R02421, EC 2.4.1.21). Catalysed by starch synthase: LT988_02420, glgA (LT988_04455), LT988_15850.
3) Amylose <=> Starch (R02110, EC 2.4.1.18). Catalysed by 1,4-alpha-glucan branching enzyme: glgB (LT988_12415).
4) Starch <=> Maltodextrin. Starch + n H2O <=> (n+1) Maltodextrin (R11261, EC 3.2.1.68). Catalysed by isoamylase: glgX (LT988_23295), glgX (LT988_23510).
5) Maltodextrin <=> 1-alpha-D-[(1->4)-alpha-D-Glucosyl](n-1)-alpha-D-glucopyranoside. Reaction R01824. No gene is listed for this step.
6) 1-alpha-D-[(1->4)-alpha-D-Glucosyl](n-1)-alpha-D-glucopyranoside <=> alpha,alpha-Trehalose. 1-alpha-D-[(1->4)-alpha-D-Glucosyl](n-1)-alpha-D-glucopyranoside + H2O <=> alpha,alpha-Trehalose + Maltodextrin (R11256, EC 3.2.1.141). Catalysed by maltooligosyltrehalose trehalohydrolase: treZ (LT988_15405).

Ornithine-ammonia cycle (module M00978, partly present)
1) Ammonia <=> L-Glutamine. ATP + L-Glutamate + Ammonia <=> ADP + Orthophosphate + L-Glutamine (R00253, EC 6.3.1.2). Catalysed by glutamine synthetase: glnA (LT988_12800).
2) L-Glutamine <=> Carbamoyl phosphate. 2 ATP + L-Glutamine + HCO3- + H2O <=> 2 ADP + Orthophosphate + L-Glutamate + Carbamoyl phosphate (R00575, EC 6.3.5.5). Catalysed by carbamoyl-phosphate synthase large subunit: carB (LT988_08665); carbamoyl-phosphate synthase small subunit: carA (LT988_08670).
3) Carbamoyl phosphate <=> L-Citrulline. Carbamoyl phosphate + L-Ornithine <=> Orthophosphate + L-Citrulline (R01398, EC 2.1.3.3). Catalysed by ornithine carbamoyltransferase: argF (LT988_10140).
4) L-Citrulline <=> N-(L-Arginino)succinate. ATP + L-Citrulline + L-Aspartate <=> AMP + Diphosphate + N-(L-Arginino)succinate (R01954, EC 6.3.4.5). Catalysed by argininosuccinate synthase: LT988_16730.
5) N-(L-Arginino)succinate <=> L-Arginine. N-(L-Arginino)succinate <=> Fumarate + L-Arginine (R01086, EC 4.3.2.1). Catalysed by argininosuccinate lyase: argH (LT988_11430).
6) L-Arginine <=> CO2 + Ammonia. Reaction R13308. No gene is listed for this step.

Pantothenate biosynthesis, valine/L-aspartate => pantothenate (module M00119, partly present)
1) L-Valine <=> 3-Methyl-2-oxobutanoic acid. Reaction R01214 (LT988_10280), as in step 5 of module M00019.
2) 3-Methyl-2-oxobutanoic acid <=> 2-Dehydropantoate. 5,10-Methylenetetrahydrofolate + 3-Methyl-2-oxobutanoic acid + H2O <=> Tetrahydrofolate + 2-Dehydropantoate (R01226, EC 2.1.2.11). Catalysed by 3-methyl-2-oxobutanoate hydroxymethyltransferase: panB (LT988_04470).
3) 2-Dehydropantoate <=> (R)-Pantoate. Reaction R02472. No gene is listed for this step.
4) New starting compound: L-Aspartate <=> beta-Alanine. L-Aspartate <=> beta-Alanine + CO2 (R00489, EC 4.1.1.11, 4.1.1.15). Catalysed by aspartate 1-decarboxylase: LT988_04460; glutamate decarboxylase: LT988_18485, LT988_20825.
5) (R)-Pantoate + beta-Alanine <=> Pantothenate. ATP + (R)-Pantoate + beta-Alanine <=> AMP + Diphosphate + Pantothenate (R02473, EC 6.3.2.1). Catalysed by pantoate--beta-alanine ligase: panC (LT988_04465).

Further reactions
* Acetyl-CoA <=> Acetoacetyl-CoA. 2 Acetyl-CoA <=> CoA + Acetoacetyl-CoA (R00238, EC 2.3.1.9). Catalysed by acetyl-CoA C-acetyltransferase: LT988_04770, LT988_10560.
* trans-Anhydromevalonate 5-phosphate <=> Isopentenyl phosphate. trans-Anhydromevalonate 5-phosphate <=> Isopentenyl phosphate + CO2 (R12895, EC 4.1.1.126). Catalysed by flavin prenyltransferase: LT988_19195.
* D-Ribulose 1,5-bisphosphate <=> 2-Phosphoglycolate + 3-Phospho-D-glycerate. D-Ribulose 1,5-bisphosphate + Oxygen <=> 3-Phospho-D-glycerate + 2-Phosphoglycolate (R03140, EC 4.1.1.39). Catalysed by ribulose-bisphosphate carboxylase large chain: LT988_02750, LT988_07075, LT988_08840; ribulose-bisphosphate carboxylase small chain: LT988_02755, LT988_07080.
* 2-Phosphoglycolate <=> Glycolate. 2-Phosphoglycolate + H2O <=> Glycolate + Orthophosphate (R01334, EC 3.1.3.18). Catalysed by phosphoglycolate phosphatase: LT988_06495, LT988_14220, LT988_16805.
* Glycolate + Oxygen <=> Glyoxylate + Hydrogen peroxide (R00475, EC 1.1.3.15). Catalysed by glycolate dehydrogenase FAD-linked subunit: LT988_15575; glycolate dehydrogenase FAD-binding subunit: glcE (LT988_09145); glycolate dehydrogenase iron-sulfur subunit: glcF (LT988_09140), LT988_14170.
* Glycine <=> L-Serine. 5,10-Methylenetetrahydrofolate + Glycine + H2O <=> Tetrahydrofolate + L-Serine (R00945, EC 2.1.2.1). Catalysed by glycine hydroxymethyltransferase: LT988_01405.
* Glycine <=> Ammonia. Glycine + Tetrahydrofolate + NAD+ <=> 5,10-Methylenetetrahydrofolate + Ammonia + CO2 + NADH + H+ (R01221, EC 1.4.1.27). Catalysed by glycine cleavage system P protein (glycine dehydrogenase) subunit 1: gcvPA (LT988_14860); glycine cleavage system P protein (glycine dehydrogenase) subunit 2: gcvPB (LT988_14850); dihydrolipoyl dehydrogenase: LT988_05285, LT988_13640, lpdA (LT988_22720); glycine cleavage system T protein (aminomethyltransferase): gcvT (LT988_14870); glycine cleavage system H protein: gcvH (LT988_14865).
* D-Fructose 6-phosphate <=> D-Mannose 6-phosphate. D-Mannose 6-phosphate <=> D-Fructose 6-phosphate (R00772, EC 5.3.1.8). Catalysed by mannose-1-phosphate guanylyltransferase / mannose-6-phosphate isomerase: LT988_04815.
* D-Mannose 6-phosphate <=> D-Mannose 1-phosphate (R01818, EC 5.4.2.8). Catalysed by phosphomannomutase: LT988_14055; phosphomannomutase / phosphoglucomutase: LT988_13275.
* D-Mannose 1-phosphate <=> GDP-mannose. GTP + D-Mannose 1-phosphate <=> Diphosphate + GDP-mannose (R00885, EC 2.7.7.13). Catalysed by mannose-1-phosphate guanylyltransferase: LT988_19810; mannose-1-phosphate guanylyltransferase / mannose-6-phosphate isomerase: LT988_04815.
* Anthraniloyl-CoA <=> 2-Methylquinolin-4-ol. Anthraniloyl-CoA + 2 Malonyl-CoA <=> 2-Methylquinolin-4-ol + 3 CO2 + 3 CoA (R12049, EC 2.3.1.-). Catalysed by acyl carrier protein: LT988_14660, acpP (LT988_23670).
* Indoleglycerol phosphate <=> Indole. Indoleglycerol phosphate <=> Indole + D-Glyceraldehyde 3-phosphate (R02340, EC 4.2.1.20). Catalysed by tryptophan synthase alpha chain: trpA; tryptophan synthase beta chain: trpB; tryptophan synthase beta chain: LT988_16275.
* L-Methionine <=> S-Adenosyl-L-methionine. Orthophosphate + Diphosphate + S-Adenosyl-L-methionine <=> ATP + L-Methionine + H2O (R00177, EC 2.5.1.6). Catalysed by S-adenosylmethionine synthetase: metK (LT988_08035).
* L-Serine <=> O-Acetyl-L-serine. L-Serine + Acetyl-CoA <=> O-Acetyl-L-serine + CoA (R00586, EC 2.3.1.30). Catalysed by serine O-acetyltransferase: LT988_12060, cysE (LT988_16065).
* gamma-Carotene <=> 1'-Hydroxy-gamma-carotene. gamma-Carotene + H2O <=> 1'-Hydroxy-gamma-carotene (R07516, EC 4.2.1.131). Catalysed by carotenoid 1,2-hydratase: LT988_08930.
* 1'-Hydroxy-1',2'-dihydro-beta,psi-caroten-4'-one <=> Thiothece-474. 1'-Hydroxy-1',2'-dihydro-beta,psi-caroten-4'-one + S-Adenosyl-L-methionine <=> Thiothece-474 + S-Adenosyl-L-homocysteine (R12753, EC 2.1.1.210). Catalysed by demethylspheroidene O-methyltransferase: LT988_08915.
* Chorismate <=> Prephenate (R01715, EC 5.4.99.5). Catalysed by chorismate mutase / prephenate dehydratase: pheA (LT988_20615).
* Prephenate <=> Phenylpyruvate. Prephenate <=> Phenylpyruvate + H2O + CO2 (R01373, EC 4.2.1.51). Catalysed by chorismate mutase / prephenate dehydratase: pheA.
* Phenylpyruvate <=> L-Phenylalanine. L-Phenylalanine + 2-Oxoglutarate <=> Phenylpyruvate + L-Glutamate (R00694, EC 2.6.1.1, 2.6.1.9). Catalysed by aspartate aminotransferase: LT988_09910; histidinol-phosphate aminotransferase: hisC.
* L-Arogenate <=> L-Phenylalanine. L-Arogenate <=> L-Phenylalanine + H2O + CO2 (R00691, EC 4.2.1.51). Catalysed by chorismate mutase / prephenate dehydratase: pheA.
* L-Glutamate + L-Cysteine => gamma-L-Glutamyl-L-cysteine. ATP + L-Glutamate + L-Cysteine <=> ADP + Orthophosphate + gamma-L-Glutamyl-L-cysteine (R00894, EC 6.3.2.2). Catalysed by glutamate---cysteine ligase: gshA (LT988_08410).
* L-Histidine => Hercynine. L-Histidine + 3 S-Adenosyl-L-methionine + H+ <=> Hercynine + 3 S-Adenosyl-L-homocysteine (R01169, EC 2.1.1.44). Catalysed by L-histidine Nalpha-methyltransferase: egtD (LT988_04215).
* trans,trans-Farnesyl diphosphate <=> di-trans,poly-cis-Undecaprenyl diphosphate. trans,trans-Farnesyl diphosphate + 8 Isopentenyl diphosphate <=> di-trans,poly-cis-Undecaprenyl diphosphate + 8 Diphosphate (R06447, EC 2.5.1.31). Catalysed by undecaprenyl diphosphate synthase: uppS (LT988_04335).
* trans,trans-Farnesyl diphosphate <=> all-trans-Octaprenyl diphosphate. trans,trans-Farnesyl diphosphate + 5 Isopentenyl diphosphate <=> all-trans-Octaprenyl diphosphate + 5 Diphosphate (R09248, EC 2.5.1.90). Catalysed by octaprenyl-diphosphate synthase: LT988_16570.
* Acyl-carrier protein + Malonyl-CoA <=> Malonyl-[acyl-carrier protein]. Malonyl-CoA + Acyl-carrier protein <=> CoA + Malonyl-[acyl-carrier protein] (R01626, EC 2.3.1.39). Catalysed by [acyl-carrier-protein] S-malonyltransferase: fabD (LT988_23660).
* Acetyl-CoA <=> Malonyl-CoA. ATP + Acetyl-CoA + HCO3- <=> ADP + Orthophosphate + Malonyl-CoA (R00742, EC 6.4.1.2). Catalysed by acetyl-CoA carboxylase, biotin carboxylase subunit: accC (LT988_10400); acetyl-CoA carboxylase carboxyl transferase subunit alpha: accA (LT988_08690); acetyl-CoA carboxylase carboxyl transferase subunit beta: accD (LT988_21395); acetyl-CoA carboxylase biotin carboxyl carrier protein: accB (LT988_10395).
* Acetate <=> Acetyl-CoA. ATP + Acetate + CoA <=> AMP + Diphosphate + Acetyl-CoA (R00235, EC 6.2.1.1). Catalysed by acetyl-CoA synthetase: acs (LT988_16650).
* cis-beta-D-Glucosyl-2-hydroxycinnamate <=> cis-2-Hydroxycinnamate. cis-beta-D-Glucosyl-2-hydroxycinnamate + H2O <=> cis-2-Hydroxycinnamate + D-Glucose (R04998, EC 3.2.1.21). Catalysed by beta-glucosidase: LT988_15855, LT988_16095.
* Malonyl-CoA <=> Dodecanoyl-[acyl-carrier protein]. Malonyl-CoA + Acetyl-CoA <=> Dodecanoyl-[acyl-carrier protein] (R11671). Catalysed by 3-oxoacyl-[acyl-carrier protein] reductase: LT988_09605, fabG (LT988_23665); enoyl-[acyl-carrier protein] reductase I: LT988_19020; [acyl-carrier-protein] S-malonyltransferase: fabD.
* L-Aspartate <=> Oxaloacetate. L-Aspartate + 2-Oxoglutarate <=> Oxaloacetate + L-Glutamate (R00355, EC 2.6.1.1). Catalysed by aspartate aminotransferase: LT988_09910.
* Pyruvate <=> Phosphoenolpyruvate. ATP + Pyruvate + H2O <=> AMP + Phosphoenolpyruvate + Orthophosphate (R00199, EC 2.7.9.2). Catalysed by pyruvate, water dikinase: ppsA (LT988_02870).
* Pyruvate <=> Phosphoenolpyruvate. ATP + Pyruvate <=> ADP + Phosphoenolpyruvate (R00200, EC 2.7.1.40). Catalysed by pyruvate kinase: pyk (LT988_01025), pyk (LT988_08065), LT988_22860.
* Pyruvate <=> Acetyl-CoA. Pyruvate + CoA + NAD+ <=> Acetyl-CoA + CO2 + NADH + H+ (R00209, EC 1.2.1.104). Catalysed by pyruvate dehydrogenase E1 component: aceE (LT988_22730); dihydrolipoyl dehydrogenase: LT988_05285, LT988_13640, lpdA; pyruvate dehydrogenase E2 component (dihydrolipoyllysine-residue acetyltransferase): aceF (LT988_22725).
* Pyruvate <=> Acetyl-CoA. 2 Reduced ferredoxin + Acetyl-CoA + CO2 + 2 H+ <=> 2 Oxidized ferredoxin + Pyruvate + CoA (R01196, EC 1.2.7.1, 1.2.7.11). Catalysed by pyruvate ferredoxin oxidoreductase alpha subunit: LT988_13555; pyruvate ferredoxin oxidoreductase beta subunit: LT988_13560; pyruvate ferredoxin oxidoreductase gamma subunit: LT988_13550; 2-oxoglutarate/2-oxoacid ferredoxin oxidoreductase subunit alpha: LT988_18060; 2-oxoglutarate/2-oxoacid ferredoxin oxidoreductase subunit beta: LT988_18065; pyruvate-ferredoxin/flavodoxin oxidoreductase: LT988_24065, nifJ (LT988_24180).
* Oxaloacetate <=> Phosphoenolpyruvate. GTP + Oxaloacetate <=> GDP + Phosphoenolpyruvate + CO2 (R00431, EC 4.1.1.32). Catalysed by phosphoenolpyruvate carboxykinase (GTP): LT988_02880.
* Oxaloacetate <=> Phosphoenolpyruvate. ITP + Oxaloacetate <=> IDP + Phosphoenolpyruvate + CO2 (R00726, EC 4.1.1.32). Catalysed by phosphoenolpyruvate carboxykinase (GTP): LT988_02880.
* 4-Coumarate <=> 4-Hydroxystyrene. 4-Coumarate <=> 4-Hydroxystyrene + CO2 (R02952, EC 4.1.1.102). Catalysed by flavin prenyltransferase: LT988_19195.
* Sinapyl alcohol <=> Syringyl lignin (R03919, EC 1.11.1.21). Catalysed by catalase-peroxidase: katG (LT988_00305).
* L-Tyrosine <=> 3-(4-Hydroxyphenyl)pyruvate. L-Tyrosine + 2-Oxoglutarate <=> 3-(4-Hydroxyphenyl)pyruvate + L-Glutamate (R00734, EC 2.6.1.1, 2.6.1.9). Catalysed by aspartate aminotransferase: LT988_09910; histidinol-phosphate aminotransferase: hisC.
* Coniferyl alcohol <=> Guaiacyl lignin (R02596, EC 1.11.1.21). Catalysed by catalase-peroxidase: katG.
* 4-Coumaryl alcohol <=> p-Hydroxyphenyl lignin (R04007, EC 1.11.1.21). Catalysed by catalase-peroxidase: katG.
* Geranylgeranyl diphosphate <=> Phytyl diphosphate. Geranylgeranyl diphosphate + 3 H+ + 3 NADPH <=> Phytyl diphosphate + 3 NADP+ (R02063, EC 1.3.1.83). Catalysed by geranylgeranyl diphosphate/geranylgeranyl-bacteriochlorophyllide a reductase: LT988_09015.
* all-trans-Neurosporene <=> Chloroxanthin. all-trans-Neurosporene + H2O <=> Chloroxanthin (R07532, EC 4.2.1.131). Catalysed by carotenoid 1,2-hydratase: LT988_08930.
* Chloroxanthin <=> 3,4-Dihydrospheroidene. Chloroxanthin + S-Adenosyl-L-methionine <=> 3,4-Dihydrospheroidene + S-Adenosyl-L-homocysteine (R07533, EC 2.1.1.210). Catalysed by demethylspheroidene O-methyltransferase: LT988_08915.
* Chloroxanthin <=> Demethylspheroidene (R07534, EC 1.3.99.27). Catalysed by 1-hydroxycarotenoid 3,4-desaturase: crtI.
* Demethylspheroidene <=> Spheroidene. Demethylspheroidene + S-Adenosyl-L-methionine <=> Spheroidene + S-Adenosyl-L-homocysteine (R07535, EC 2.1.1.210). Catalysed by demethylspheroidene O-methyltransferase: LT988_08915.
* Spheroidene <=> Hydroxyspheroidene. Spheroidene + H2O <=> Hydroxyspheroidene (R07536, EC 4.2.1.131). Catalysed by carotenoid 1,2-hydratase: LT988_08930.
* Spheroidenone <=> Hydroxyspheroidenone. Spheroidenone + H2O <=> Hydroxyspheroidenone (R07539, EC 4.2.1.131). Catalysed by carotenoid 1,2-hydratase: LT988_08930.
* Dimethylallyl diphosphate <=> tRNA containing 6-isopentenyladenosine. Dimethylallyl diphosphate + tRNA adenine <=> Diphosphate + tRNA containing 6-isopentenyladenosine (R01122, EC 2.5.1.75). Catalysed by tRNA dimethylallyltransferase: miaA (LT988_23585).
* Dimethylallyl diphosphate <=> 1-Hydroxy-2-methyl-2-butenyl 4-diphosphate. Dimethylallyl diphosphate + 2 Oxidized ferredoxin + H2O <=> 1-Hydroxy-2-methyl-2-butenyl 4-diphosphate + 2 Reduced ferredoxin + 2 H+ (R08210, EC 1.17.7.4). Catalysed by 4-hydroxy-3-methylbut-2-en-1-yl diphosphate reductase: ispH.
* Menaquinone <=> Menaquinol. Menaquinone + H+ + NADH <=> Menaquinol + NAD+ (R02964, EC 1.6.5.2). Catalysed by NAD(P)H dehydrogenase (quinone): wrbA (LT988_22685).
* Phylloquinol <=> Phylloquinone. Phylloquinone + NADH + H+ <=> Phylloquinol + NAD+ (R03816, EC 1.6.5.2). Catalysed by NAD(P)H dehydrogenase (quinone): wrbA.
* (S)-2-Acetolactate <=> (R)-Acetoin. (S)-2-Acetolactate <=> (R)-Acetoin + CO2 (R02948, EC 4.1.1.5). Catalysed by acetolactate decarboxylase: budA (LT988_00270).
* 2-Oxoglutarate <=> Succinyl-CoA. 2 Reduced ferredoxin + Succinyl-CoA + CO2 + 2 H+ <=> 2 Oxidized ferredoxin + 2-Oxoglutarate + CoA (R01197, EC 1.2.7.11, 1.2.7.3). Catalysed by 2-oxoglutarate/2-oxoacid ferredoxin oxidoreductase subunit alpha: LT988_18060; 2-oxoglutarate/2-oxoacid ferredoxin oxidoreductase subunit beta: LT988_18065.
* 2-Oxoglutarate <=> Succinyl-CoA. 2-Oxoglutarate + CoA + NAD+ <=> Succinyl-CoA + CO2 + NADH + H+ (R08549, EC 1.2.1.105). Catalysed by 2-oxoglutarate dehydrogenase E1 component: LT988_19210; dihydrolipoyl dehydrogenase: LT988_05285, LT988_13640, lpdA; 2-oxoglutarate dehydrogenase E2 component (dihydrolipoamide succinyltransferase): odhB (LT988_19205).
* L-Glutamate <=> 2-Oxoglutarate. 2 L-Glutamate + NADP+ <=> L-Glutamine + 2-Oxoglutarate + NADPH + H+ (R00114, EC 1.4.1.13). Catalysed by glutamate synthase (NADPH) large chain: gltB (LT988_12960); glutamate synthase (NADPH) small chain: LT988_12955, LT988_22290.
* L-Glutamate <=> L-Glutamyl 5-phosphate. ATP + L-Glutamate <=> ADP + L-Glutamyl 5-phosphate (R00239, EC 2.7.2.11). Catalysed by glutamate 5-kinase: proB (LT988_16590).
* L-Glutamate <=> N-Acetyl-L-glutamate. Acetyl-CoA + L-Glutamate <=> CoA + N-Acetyl-L-glutamate (R00259, EC 2.3.1.1). Catalysed by glutamate N-acetyltransferase / amino-acid N-acetyltransferase: argJ (LT988_09190); amino-acid N-acetyltransferase: argA (LT988_08475).
* N-Acetyl-L-glutamate <=> N-Acetyl-L-glutamate 5-phosphate. ATP + N-Acetyl-L-glutamate <=> ADP + N-Acetyl-L-glutamate 5-phosphate (R02649, EC 2.7.2.8). Catalysed by acetylglutamate kinase: argB (LT988_13280).
* Links L-2,4-Diaminobutanoate and 1,3-Diaminopropane. L-2,4-Diaminobutanoate <=> 1,3-Diaminopropane + CO2 (R07650, EC 4.1.1.86). Catalysed by L-2,4-diaminobutyrate decarboxylase: LT988_07845.
* Uroporphyrinogen I <=> Coproporphyrinogen I. Uroporphyrinogen I <=> Coproporphyrinogen I + 4 CO2 (R04972, EC 4.1.1.37). Catalysed by uroporphyrinogen decarboxylase: hemE.
* Protoporphyrin <=> Magnesium protoporphyrin. ATP + Protoporphyrin + Magnesium cation + H2O <=> ADP + Orthophosphate + Magnesium protoporphyrin + 2 H+ (R03877, EC 6.6.1.1). Catalysed by magnesium chelatase subunit H: LT988_08985; magnesium chelatase subunit I: bchI (LT988_15470).
* Magnesium protoporphyrin <=> Magnesium protoporphyrin monomethyl ester. S-Adenosyl-L-methionine + Magnesium protoporphyrin <=> S-Adenosyl-L-homocysteine + Magnesium protoporphyrin monomethyl ester (R04237, EC 2.1.1.11). Catalysed by magnesium-protoporphyrin O-methyltransferase: bchM (LT988_08975).
* 13(1)-Oxo-magnesium-protoporphyrin IX 13-monomethyl ester <=> Divinylprotochlorophyllide. 13(1)-Oxo-magnesium-protoporphyrin IX 13-monomethyl ester + S-Adenosyl-L-methionine <=> Divinylprotochlorophyllide + 5'-Deoxyadenosine + L-Methionine (R06270, EC 1.21.98.3). Catalysed by anaerobic magnesium-protoporphyrin IX monomethyl ester cyclase: bchE (LT988_08950), bchE (LT988_16450).
* 13(1)-Hydroxy-magnesium-protoporphyrin IX 13-monomethyl ester <=> 13(1)-Oxo-magnesium-protoporphyrin IX 13-monomethyl ester. 13(1)-Hydroxy-magnesium-protoporphyrin IX 13-monomethyl ester + S-Adenosyl-L-methionine <=> 13(1)-Oxo-magnesium-protoporphyrin IX 13-monomethyl ester + 5'-Deoxyadenosine + L-Methionine (R06269, EC 1.21.98.3). Catalysed by anaerobic magnesium-protoporphyrin IX monomethyl ester cyclase: bchE.
* Magnesium protoporphyrin monomethyl ester <=> 13(1)-Hydroxy-magnesium-protoporphyrin IX 13-monomethyl ester. Magnesium protoporphyrin monomethyl ester + S-Adenosyl-L-methionine + H2O <=> 13(1)-Hydroxy-magnesium-protoporphyrin IX 13-monomethyl ester + 5'-Deoxyadenosine + L-Methionine (R06268, EC 1.21.98.3). Catalysed by anaerobic magnesium-protoporphyrin IX monomethyl ester cyclase: bchE.
* Heme <=> Biliverdin-IX-delta. Heme + 3 Reduced acceptor + 3 Oxygen <=> Biliverdin-IX-delta + CO + Fe2+ + 3 Acceptor + 3 H2O (R11816, EC 1.14.99.58). Catalysed by heme oxygenase (biliverdin-IX-beta and delta-forming): LT988_15530.
* 3-Phospho-D-glycerate <=> 3-Phospho-D-glyceroyl phosphate. ATP + 3-Phospho-D-glycerate <=> ADP + 3-Phospho-D-glyceroyl phosphate (R01512, EC 2.7.2.3). Catalysed by phosphoglycerate kinase: LT988_08060.
* 3-Phospho-D-glycerate <=> 3-Phosphonooxypyruvate. 3-Phospho-D-glycerate + NAD+ <=> 3-Phosphonooxypyruvate + NADH + H+ (R01513, EC 1.1.1.95). Catalysed by D-3-phosphoglycerate dehydrogenase / 2-oxoglutarate reductase: LT988_20610.
* L-Serine <=> Pyruvate. L-Serine <=> Pyruvate + Ammonia (R00220, EC 4.3.1.19). Catalysed by threonine dehydratase: ilvA (LT988_14130).
* L-Serine <=> O-Phospho-L-serine. O-Phospho-L-serine + H2O <=> L-Serine + Orthophosphate (R00582, EC 3.1.3.3). Catalysed by phosphoserine phosphatase: serB (LT988_16550).
* O-Phospho-L-serine <=> 3-Phosphonooxypyruvate. O-Phospho-L-serine + 2-Oxoglutarate <=> 3-Phosphonooxypyruvate + L-Glutamate (R04173, EC 2.6.1.52). Catalysed by phosphoserine aminotransferase: serC (LT988_20605).
* 2-(2'-Methylthio)ethylmalic acid <=> 3-(2'-Methylthio)ethylmalic acid (R08620, EC 4.2.1.170). Catalysed by 3-isopropylmalate/(R)-2-methylmalate dehydratase large subunit: leuC.
* 2-Oxo-5-methylthiopentanoic acid <=> Homomethionine. 2-Oxo-5-methylthiopentanoic acid + L-Amino acid <=> Homomethionine + 2-Oxo acid (R08622, EC 2.6.1.-). Catalysed by branched-chain amino acid aminotransferase: LT988_10280.
* D-Glycerate <=> 2-Phospho-D-glycerate. D-Glycerate + ATP <=> 2-Phospho-D-glycerate + ADP (R08572, EC 2.7.1.165). Catalysed by glycerate 2-kinase: LT988_03025.
* 2-Phospho-D-glycerate <=> Phosphoenolpyruvate. 2-Phospho-D-glycerate <=> Phosphoenolpyruvate + H2O (R00658, EC 4.2.1.11). Catalysed by enolase 1/2/3: eno (LT988_19115).
* 2-Phospho-D-glycerate <=> 3-Phospho-D-glycerate (R01518, EC 5.4.2.11, 5.4.2.12). Catalysed by 2,3-bisphosphoglycerate-independent phosphoglycerate mutase: gpmI (LT988_06575); 2,3-bisphosphoglycerate-dependent phosphoglycerate mutase: LT988_13795.
* Ammonia <=> L-Glutamine. L-Glutamine + H2O <=> L-Glutamate + Ammonia (R00256, EC 3.5.1.2, 6.3.5.5). Catalysed by glutaminase: glsA (LT988_00520); carbamoyl-phosphate synthase large subunit: carB; carbamoyl-phosphate synthase small subunit: carA.
* L-Proline <=> (S)-1-Pyrroline-5-carboxylate. L-Proline + NAD+ <=> (S)-1-Pyrroline-5-carboxylate + NADH + H+ (R01248, EC 1.5.1.2). Catalysed by pyrroline-5-carboxylate reductase: proC (LT988_13310).
* L-Proline <=> (S)-1-Pyrroline-5-carboxylate. L-Proline + NADP+ <=> (S)-1-Pyrroline-5-carboxylate + NADPH + H+ (R01251, EC 1.5.1.2). Catalysed by pyrroline-5-carboxylate reductase: proC.
* ATP + Glycerol <=> ADP + sn-Glycerol 3-phosphate (R00847, EC 2.7.1.30). Catalysed by glycerol kinase: glpK (LT988_15620).
* CDP-diacylglycerol <=> Phosphatidylserine. CDP-diacylglycerol + L-Serine <=> CMP + Phosphatidylserine (R01800, EC 2.7.8.8). Catalysed by CDP-diacylglycerol---serine O-phosphatidyltransferase: pssA (LT988_09415).
* Phosphatidylserine <=> Phosphatidylethanolamine. Phosphatidylserine <=> Phosphatidylethanolamine + CO2 (R02055, EC 4.1.1.65). Catalysed by phosphatidylserine decarboxylase: asd (LT988_08165).
